Pathway: Nitrogen cycle - Fibrella aestuarina
KEGG pathway fae01310
Organism: Fibrella aestuarina (Prokaryotes > Bacteria > Bacteroidota > Fibrella)
The steps and any description are KEGG's general ones. This genome's genes are matched to them by orthology.
Class: Pathway map

## Assimilatory nitrate reduction, nitrate => ammonia (module M00531, partly present)
1. Nitrate => Nitrite. Nitrite + H2O + 2 Oxidized ferredoxin <=> Nitrate + 2 Reduced ferredoxin (R00791, EC 1.7.7.2). Catalysed by ferredoxin-nitrate reductase: FAES_4323.
2. Nitrite => Ammonia. Ammonia + 3 NAD+ + 2 H2O <=> Nitrite + 3 NADH + 3 H+ (R00787, EC 1.7.1.15). Catalysed by nitrite reductase (NADH) large subunit: FAES_4327; nitrite reductase (NADH) small subunit: FAES_4328.
